One subsystem of AGORA2 Streptococcus pneumoniae 6901 05, a genome-scale metabolic model of Streptococcus pneumoniae 6901 05, version 2.01: 7 reactions and 8 genes.

1. L-alanine dehydrogenase, EC 1.4.1.1
   L-alanine + H2O + NAD+ → H+ + NADH + Ammonium + Pyruvate  (cytosol)
   Genes: 760863.3.901.peg or 760863.3.902.peg or 760863.3.903.peg

2. Alanine Racemase, EC 5.1.1.1
   L-alanine ⇌ D-alanine  (cytosol)
   Genes: 760863.3.1598.peg
   Rhea 20252; KEGG R00401; MetaNetX MNXR95693

3. D-alanine--D-alanine ligase (EC 6.3.2.4)
   2 D-alanine + ATP → ADP + D-Alanyl-D-alanine + H+ + phosphate  (cytosol)
   MetaNetX MNXR614

4. Argininosuccinate Lyase, EC 4.3.2.1
   N(omega)-(L-Arginino)succinate ⇌ L-arginine + Fumarate  (cytosol)
   Genes: 760863.3.62_25.peg
   Rhea 24023; KEGG R01086; MetaNetX MNXR95948

5. asparagine synthetase, EC 6.3.1.1
   L-aspartate + ATP + Ammonium → AMP + L-asparagine + H+ + Diphosphate  (cytosol)
   Genes: 760863.3.1882.peg
   MetaNetX MNXR81756

6. L-Asparagine Amidohydrolase / Cyanoamino Acid Metabolism / Nitrogen Metabolism Ec:3.5.1.1 Ec:3.5.1.38
   L-asparagine + H2O → L-aspartate + Ammonium  (cytosol)
   Genes: 760863.3.1912_15.peg
   MetaNetX MNXR81754

7. Aspartate Transaminase, EC 2.6.1.1
   2-Oxoglutarate + L-aspartate ⇌ L-glutamate + Oxaloacetate  (cytosol)
   Genes: 760863.3.1456.peg
   Rhea 21827; KEGG R00355; MetaNetX MNXR96079

Subsystem: Alanine and aspartate metabolism